Nucleotide Salvage Pathway in Bacteroides thetaiotaomicron VPI-5482
Subsystem of Model Exported from COBRA Toolbox (danielriosgarza/hungerGamesModel), a genome-scale metabolic model of Bacteroides thetaiotaomicron VPI-5482. It holds 78 reactions and 31 genes.

- H2O + 2',3'-Cyclic UMP => proton + 3'-UMP in the cytoplasm. 2,3-Cyclic UMP 3-nucleotidohydrolase (EC 3.1.4.16), encoded by BT_1236.
- H2O + 2',3'-Cyclic CMP => proton + 3'-cmp in the cytoplasm. 2,3-Cyclic CMP 3-nucleotidohydrolase (EC 3.1.4.16), encoded by BT_1236.
- H2O + 2',3'-Cyclic AMP => proton + 3'-AMP in the cytoplasm. 2,3-Cyclic AMP 3-nucleotidohydrolase (EC 3.1.4.16), encoded by BT_1236.
- H2O + 2',3'-Cyclic GMP => proton + 3'-GMP in the cytoplasm. 2,3-Cyclic GMP 3-nucleotidohydrolase (EC 3.1.4.16), encoded by BT_1236.
- ATP(4-) + AMP <=> 2 ADP in the cytoplasm. adenylate kinase (EC 2.7.4.3), encoded by BT_4387.
- H2O + AMP => Adenine + alpha-D-Ribose 5-phosphate in the cytoplasm. AMP nucleosidase (EC 3.2.2.4), encoded by BT_0888.
- Adenine + 5-Phospho-alpha-D-ribose 1-diphosphate => AMP + Diphosphate in the cytoplasm. adenine phosphoribosyltransferase (EC 2.4.2.7), encoded by BT_3267.
- hydrogenphosphate + Adenosine <=> Adenine + alpha-D-Ribose 1-phosphate in the cytoplasm. purine-nucleoside phosphorylase (Adenosine) (EC 3.4.2.1), encoded by BT_1881 or BT_4554.
- hydrogenphosphate + Deoxyadenosine <=> Adenine + 2-Deoxy-D-ribose 1-phosphate in the cytoplasm. purine-nucleoside phosphorylase (Deoxyadenosine) (EC 3.4.2.1), encoded by BT_1881 or BT_4554.
- hydrogenphosphate + Deoxyuridine <=> 2-Deoxy-D-ribose 1-phosphate + Uracil in the cytoplasm. deoxyuridine phosphorylase (EC 2.4.2.1, 2.4.2.2, 2.4.2.3), encoded by BT_1881 or BT_4554.
- hydrogenphosphate + Deoxyguanosine <=> 2-Deoxy-D-ribose 1-phosphate + Guanine in the cytoplasm. purine-nucleoside phosphorylase (Deoxyguanosine) (EC 3.4.2.1), encoded by BT_1881 or BT_4554.
- hydrogenphosphate + Deoxyinosine <=> 2-Deoxy-D-ribose 1-phosphate + Hypoxanthine in the cytoplasm. purine-nucleoside phosphorylase (Deoxyinosine) (EC 3.4.2.1), encoded by BT_1881 or BT_4554.
- 5-Phospho-alpha-D-ribose 1-diphosphate + Hypoxanthine => Diphosphate + IMP in the cytoplasm. hypoxanthine phosphoribosyltransferase (Hypoxanthine) (EC 2.4.2.8), encoded by BT_4386.
- H2O + IMP => hydrogenphosphate + Inosine in the cytoplasm. 5'-nucleotidase (IMP) (EC 3.1.3.5), encoded by BT_1236 or (BT_2440 and BT_2441).
- H2O + Inosine => D-Ribose + Hypoxanthine in the cytoplasm. Inosine hydrolase (EC 3.2.2.8), encoded by BT_2808.
- hydrogenphosphate + Inosine <=> Hypoxanthine + alpha-D-Ribose 1-phosphate in the cytoplasm. purine-nucleoside phosphorylase (Inosine) (EC 3.4.2.1), encoded by BT_1881 or BT_4554.
- hydrogenphosphate + Guanosine <=> Guanine + alpha-D-Ribose 1-phosphate in the cytoplasm. purine-nucleoside phosphorylase (Guanosine) (EC 3.4.2.1), encoded by BT_1881 or BT_4554.
- 5-Phospho-alpha-D-ribose 1-diphosphate + Guanine => Diphosphate + GMP in the cytoplasm. guanine phosphoribosyltransferase (EC 2.4.2.8, 2.4.2.7), encoded by BT_4386.
- ATP(4-) + GMP <=> ADP + GDP in the cytoplasm. guanylate kinase (GMP:ATP) (EC 2.7.4.8), encoded by BT_2009.
- dATP + GMP <=> GDP + dADP in the cytoplasm. guanylate kinase (GMPdATP) (EC 2.7.4.8), encoded by BT_2009.
- ATP(4-) + dAMP <=> ADP + dADP in the cytoplasm. deoxyadenylate kinase (EC 2.7.4.11), encoded by BT_4387.
- ATP(4-) + dADP <=> ADP + dATP in the cytoplasm. nucleoside-diphosphate kinase (ATP:dADP) (EC 2.7.4.6), encoded by BT_3925.
- H2O + GMP => hydrogenphosphate + Guanosine in the cytoplasm. 5'-nucleotidase (GMP) (EC 3.1.3.5), encoded by BT_1236 or (BT_2440 and BT_2441).
- H2O + Guanosine => D-Ribose + Guanine in the cytoplasm. gnnuc (EC 3.2.2.1, 3.2.2.8), encoded by BT_2808.
- hydrogenphosphate + Xanthosine <=> alpha-D-Ribose 1-phosphate + Xanthine in the cytoplasm. purine-nucleoside phosphorylase (Xanthosine) (EC 3.4.2.1), encoded by BT_1881 or BT_4554.
- 5-Phospho-alpha-D-ribose 1-diphosphate + Xanthine => Diphosphate + Xanthosine 5'-phosphate in the cytoplasm. xanthine phosphoribosyltransferase (EC 2.4.2.22), encoded by BT_0427 or BT_4386.
- H2O + Xanthosine 5'-phosphate => hydrogenphosphate + Xanthosine in the cytoplasm. 5'-nucleotidase (XMP) (EC 3.1.3.5), encoded by BT_1236 or (BT_2440 and BT_2441).
- H2O + Xanthosine => D-Ribose + Xanthine in the cytoplasm. Xanthosine hydrolase (EC 3.2.2.8), encoded by BT_2808.
- 5-Phospho-alpha-D-ribose 1-diphosphate + Uracil => UMP + Diphosphate in the cytoplasm. uracil phosphoribosyltransferase (EC 2.4.2.9), encoded by BT_2791.
- H2O + UMP => hydrogenphosphate + Uridine in the cytoplasm. 5'-nucleotidase (UMP) (EC 3.1.3.5), encoded by BT_1236 or (BT_2440 and BT_2441).
- ATP(4-) + Uridine => proton + ADP + UMP in the cytoplasm. uridine kinase (ATP:Uridine) (EC 2.7.1.48), encoded by BT_0184 or BT_2527.
- ATP(4-) + UMP => ADP + UDP in the cytoplasm. uridylate kinase (UMP) (EC 2.7.4.-), encoded by BT_2242.
- GTP + Uridine => proton + UMP + GDP in the cytoplasm. uridine kinase (GTP:Uridine) (EC 2.7.1.48), encoded by BT_0184 or BT_2527.
- Uridine + ITP => proton + UMP + IDP in the cytoplasm. uridine kinase (ITP:Uridine) (EC 2.7.1.48), encoded by BT_0184 or BT_2527.
- ATP(4-) + IDP <=> ADP + ITP in the cytoplasm. nucleoside-diphosphate kinase (ATP:IDP) (EC 2.7.4.6), encoded by BT_3925.
- Cytidine + ITP => proton + CMP + IDP in the cytoplasm. ITPcytidine 5-phosphotransferase (EC 2.7.4.14), encoded by BT_2060 or BT_2093.
- H2O + ITP => proton + Diphosphate + IMP in the cytoplasm. Nucleoside triphosphate pyrophosphorylase (itp) (EC 3.6.1.19), encoded by BT_4350.
- ATP(4-) + CMP <=> ADP + CDP in the cytoplasm. cytidylate kinase (CMP) (EC 2.7.4.14), encoded by BT_2060 or BT_2093.
- ATP(4-) + CDP <=> ADP + CTP in the cytoplasm. nucleoside-diphosphate kinase (ATP:CDP) (EC 2.7.4.6), encoded by BT_3925.
- Reduced thioredoxin + CTP => H2O + Oxidized thioredoxin + dCTP in the cytoplasm. ribonucleoside-triphosphate reductase (CTP) (EC 1.17.4.2), encoded by BT_1998 and BT_1999.
- ATP(4-) + dCDP <=> ADP + dCTP in the cytoplasm. nucleoside-diphosphate kinase (ATP:dCDP) (EC 2.7.4.6), encoded by BT_3925.
- ATP(4-) + dCMP <=> ADP + dCDP in the cytoplasm. cytidylate kinase (dCMP) (EC 2.7.4.14), encoded by BT_2060 or BT_2093.
- H2O + proton + dCMP <=> Ammonium + dUMP in the cytoplasm. dCMP deaminase (EC 3.5.4.12), encoded by BT_4260.
- H2O + dUMP => hydrogenphosphate + Deoxyuridine in the cytoplasm. 5'-nucleotidase (dUMP) (EC 3.1.3.5), encoded by BT_1236 or BT_4003 or (BT_2440 and BT_2441).
- ATP(4-) + Deoxyuridine => proton + ADP + dUMP in the cytoplasm. deoxyuridine kinase (ATP:Deoxyuridine) (EC 2.7.1.21), encoded by BT_2275.
- dUMP + 5,10-Methylenetetrahydrofolate => 7,8-Dihydrofolate + dTMP in the cytoplasm. thymidylate synthase (EC 2.1.1.45), encoded by BT_2047.
- ATP(4-) + dTMP <=> ADP + dTDP in the cytoplasm. dTMP kinase (EC 2.7.4.9), no gene assigned.
- ATP(4-) + dTDP <=> ADP + dTTP in the cytoplasm. nucleoside-diphosphate kinase (ATP:dTDP) (EC 2.7.4.6), encoded by BT_3925.
- H2O + dTMP => hydrogenphosphate + Thymidine in the cytoplasm. 5'-nucleotidase (dTMP) (EC 3.1.3.5), encoded by BT_1236 or (BT_2440 and BT_2441).
- ATP(4-) + Thymidine => proton + ADP + dTMP in the cytoplasm. thymidine kinase (ATP:thymidine) (EC 2.7.1.21), encoded by BT_2275.
- ATP(4-) + dUMP <=> ADP + dUDP in the cytoplasm. uridylate kinase (dUMP) (EC 2.7.4.-), encoded by BT_2242.
- ATP(4-) + dUDP <=> ADP + dUTP in the cytoplasm. nucleoside-diphosphate kinase (ATP:dUDP) (EC 2.7.4.6), encoded by BT_3925.
- H2O + dUTP => proton + Diphosphate + dUMP in the cytoplasm. dUTP diphosphatase (EC 3.6.1.23), encoded by BT_3461 or BT_4350.
- ATP(4-) + GDP <=> ADP + GTP in the cytoplasm. nucleoside-diphosphate kinase (ATP:GDP) (EC 2.7.4.6), encoded by BT_3925.
- ATP(4-) + UDP <=> ADP + UTP in the cytoplasm. nucleoside-diphosphate kinase (ATP:UDP) (EC 2.7.4.6), encoded by BT_3925.
- UTP + Cytidine => proton + CMP + UDP in the cytoplasm. UTPcytidine 5-phosphotransferase (EC 2.7.1.48), encoded by BT_0184 or BT_2527.
- H2O + UTP => proton + UMP + Diphosphate in the cytoplasm. Nucleoside triphosphate pyrophosphorylase (utp) (EC 3.6.1.19), encoded by BT_4350.
- Reduced thioredoxin + UTP => H2O + Oxidized thioredoxin + dUTP in the cytoplasm. ribonucleoside-triphosphate reductase (UTP) (EC 1.17.4.2), encoded by BT_1998 and BT_1999.
- H2O + dCMP => hydrogenphosphate + Deoxycytidine in the cytoplasm. 5'-nucleotidase (dCMP) (EC 3.1.3.5), encoded by BT_1236 or (BT_2440 and BT_2441).
- H2O + proton + Deoxycytidine => Ammonium + Deoxyuridine in the cytoplasm. deoxycytidine deaminase (EC 3.5.4.14), encoded by BT_1539.
- H2O + CMP => hydrogenphosphate + Cytidine in the cytoplasm. 5'-nucleotidase (CMP) (EC 3.1.3.5), encoded by BT_1236 or (BT_2440 and BT_2441).
- H2O + proton + Cytidine => Ammonium + Uridine in the cytoplasm. cytidine deaminase (EC 3.5.4.5), encoded by BT_1539.
- ATP(4-) + Cytidine => proton + ADP + CMP in the cytoplasm. ATPcytidine 5-phosphotransferase (EC 2.7.1.48), encoded by BT_0184 or BT_2527.
- GTP + Cytidine => proton + GDP + CMP in the cytoplasm. cytidine kinase (GTP) (EC 2.7.1.48), encoded by BT_0184 or BT_2527.
- H2O + dAMP => hydrogenphosphate + Deoxyadenosine in the cytoplasm. 5'-nucleotidase (dAMP) (EC 3.1.3.5), encoded by BT_1236 or (BT_2440 and BT_2441).
- H2O + AMP => hydrogenphosphate + Adenosine in the cytoplasm. 5'-nucleotidase (AMP) (EC 3.1.3.5), encoded by BT_1236 or (BT_2440 and BT_2441).
- H2O + ATP(4-) => proton + hydrogenphosphate + ADP in the cytoplasm. nucleoside-triphosphatase (ATP) (EC 3.6.1.15), encoded by BT_3128.
- H2O + dITP => proton + Diphosphate + dIMP in the cytoplasm. Nucleoside triphosphate pyrophosphorylase (ditp) (EC 3.6.1.19), encoded by BT_4350.
- H2O + XTP => proton + Diphosphate + Xanthosine 5'-phosphate in the cytoplasm. Nucleoside triphosphate pyrophosphorylase (xtp) (EC 3.6.1.19), encoded by BT_4350.
- H2O + GTP => proton + Diphosphate + GMP in the cytoplasm. Nucleoside triphosphate pyrophosphorylase (gtp) (EC 3.6.1.19), encoded by BT_4350.
- ATP(4-) + Reduced thioredoxin => H2O + Oxidized thioredoxin + dATP in the cytoplasm. ribonucleoside-triphosphate reductase (ATP) (EC 1.17.4.2), encoded by BT_1998 and BT_1999.
- GTP + Reduced thioredoxin => H2O + Oxidized thioredoxin + dGTP in the cytoplasm. ribonucleoside-triphosphate reductase (GTP) (EC 1.17.4.2), encoded by BT_1998 and BT_1999.
- ATP(4-) + dGDP <=> ADP + dGTP in the cytoplasm. nucleoside-diphosphate kinase (ATP:dGDP) (EC 2.7.4.6), encoded by BT_3925.
- H2O + dGTP => proton + Diphosphate + dGMP in the cytoplasm. Nucleoside triphosphate pyrophosphorylase (dgtp) (EC 3.6.1.19), encoded by BT_4350.
- ATP(4-) + dGMP <=> ADP + dGDP in the cytoplasm. deoxyguanylate kinase (dGMP:ATP) (EC 2.7.4.8), encoded by BT_2009.
- H2O + dGMP => hydrogenphosphate + Deoxyguanosine in the cytoplasm. 5'-nucleotidase (dGMP) (EC 3.1.3.5), encoded by BT_1236 or (BT_2440 and BT_2441).
- H2O + dGTP => Inorganic triphosphate + Deoxyguanosine in the cytoplasm. Nucleoside triphosphate tripolyhydrolase (EC 3.1.5.1), encoded by BT_3460 or BT_4208.
- AMP + Inorganic triphosphate <=> ADP + Diphosphate in the cytoplasm. adenylate kinase (Inorganic triphosphate) (EC 2.7.4.3), encoded by BT_4387.

Genes: BT_1236, BT_4387, BT_3267, BT_0888, BT_1539, BT_0184, BT_2527, BT_2060, BT_2093, BT_4260, BT_2009, BT_2275, BT_1881, BT_4554, BT_3461, BT_4350, BT_2808, BT_4386, BT_3925, BT_4003, BT_2440, BT_2441, BT_3128, BT_3460, BT_4208, BT_1998, BT_1999, BT_2047, BT_2791, BT_2242, BT_0427